bin_038 (David-Lee86/min-com-choc): protein ubiquitination
Organism: an organism or community that the file does not name
9 reactions and 15 genes.

reaction | equation | compartment | EC | gene rule | PMID
RXN-15561 | an [E2 ubiquitin-conjugating enzyme]-S-ubiquitinyl-L-cysteine + a [protein]-L-lysine -> an [E2 ubiquitin-conjugating enzyme]-L-cysteine + a [protein]-N6-monoubiquitinyl-L-lysine + H+ | cytosol | - | (bin_038_contig16_904_3420_+) or (bin_038_contig16_51912_52337_+) or (bin_038_contig16_4234_5538_+) or (bin_038_contig16_53849_54325_+) or (bin_038_contig16_53245_53871_+) or (bin_038_contig16_3543_4046_+) | -
RXN-15556 | an [E1 ubiquitin-activating enzyme]-S-ubiquitinyl-L-cysteine + an [E2 ubiquitin-conjugating enzyme]-L-cysteine -> an [E1 ubiquitin-activating enzyme]-L-cysteine + an [E2 ubiquitin-conjugating enzyme]-S-ubiquitinyl-L-cysteine | cytosol | - | bin_038_contig6_708367_709374_+ | -
RXN-15559 | an [E2 ubiquitin-conjugating enzyme]-S-ubiquitinyl-L-cysteine + a [HECT-type E3 ubiquitin transferase]-L-cysteine -> an [E2 ubiquitin-conjugating enzyme]-L-cysteine + a [HECT-type E3 ubiquitin transferase]-S-ubiquitinyl-L-cysteine | cytosol | - | (bin_038_contig6_2281013_2282359_+) or (bin_038_contig6_2282712_2283356_+) or (bin_038_contig6_2280612_2280782_+) or (bin_038_contig6_2282232_2282711_+) or (bin_038_contig6_2280807_2280998_+) | -
RXN-15560 | a [HECT-type E3 ubiquitin transferase]-S-ubiquitinyl-L-cysteine + a [protein]-L-lysine -> a [HECT-type E3 ubiquitin transferase]-L-cysteine + a [protein]-N6-monoubiquitinyl-L-lysine + H+ | cytosol | - | (bin_038_contig6_2281013_2282359_+) or (bin_038_contig6_2282712_2283356_+) or (bin_038_contig6_2280612_2280782_+) or (bin_038_contig6_2282232_2282711_+) or (bin_038_contig6_2280807_2280998_+) | -
UBIQUITIN--PROTEIN-LIGASE-RXN | an [E1 ubiquitin-activating enzyme]-L-cysteine + a [ubiquitin] C-terminal glycine + ATP -> an [E1 ubiquitin-activating enzyme]-S-ubiquitinyl-L-cysteine + AMP + diphosphate | cytosol | - | (bin_038_contig16_343436_344488_+) or (bin_038_contig6_344091_344507_+) or (bin_038_contig6_344544_345443_+) | -
RXN-16314 | an [E1 ubiquitin-activating enzyme]-S-ubiquitinyl-L-cysteine + an [(E3-independent) E2 ubiquitin-conjugating enzyme]-L-cysteine -> an [E1 ubiquitin-activating enzyme]-L-cysteine + an [(E3-independent) E2 ubiquitin-conjugating enzyme]-S-ubiquitinyl-L-cysteine | cytosol | - | - | -
RXN-16313 | an [(E3-independent) E2 ubiquitin-conjugating enzyme]-S-ubiquitinyl-L-cysteine + a [protein]-L-lysine -> a [protein]-N6-monoubiquitinyl-L-lysine + an [(E3-independent) E2 ubiquitin-conjugating enzyme]-L-cysteine + H+ | cytosol | - | - | -
RXN-15563 | an [E1 ubiquitin-activating enzyme]-S-ubiquitinyl-L-cysteine + an [N-terminal E2 ubiquitin-conjugating enzyme]-L-cysteine -> an [E1 ubiquitin-activating enzyme]-L-cysteine + an [N-terminal E2 ubiquitin-conjugating enzyme]-S-ubiquitinyl-L-cysteine | cytosol | - | - | -
RXN-15564 | an [N-terminal E2 ubiquitin-conjugating enzyme]-S-ubiquitinyl-L-cysteine + an N-terminal amino acyl-[protein] -> an [N-terminal E2 ubiquitin-conjugating enzyme]-L-cysteine + an N-terminal-monoubiquitinyl-[protein] + H+ | cytosol | - | - | -